HBEC_with_HMPV_VBOF (MSBIDynamics/HMPV-Host-VBOF): ROS Detoxification
Organism: Homo sapiens
6 reactions and 4 genes.
The model file names no subsystems; reactions are grouped by the subsystem or pathway that their identifiers have in BiGG, VMH, KEGG or MetaCyc, so a group may be only a fragment of its pathway.

1. Catalase, EC 1.11.1.21, 1.11.1.6
   2 Hydrogen peroxide -> 2 H2O + O2  (mitochondria)
   Genes: CAT
   Rhea 20309, 20310; KEGG R00009; MetaNetX MNXR96455

2. Superoxide dismutase, EC 1.15.1.1
   2 H+ + 2 Superoxide anion -> Hydrogen peroxide + O2  (cytosol)
   Genes: SOD1
   Rhea 20696, 20699; KEGG R00275; MetaNetX MNXR104498

3. Superoxide dismutase, extracellular, EC 1.15.1.1
   2 H+ + 2 Superoxide anion -> Hydrogen peroxide + O2  (extracellular space)
   Genes: SOD3
   Rhea 20696, 20699; KEGG R00275; MetaNetX MNXR104498

4. Superoxide dismutase, EC 1.15.1.1
   2 H+ + 2 Superoxide anion -> Hydrogen peroxide + O2  (mitochondria)
   Genes: SOD2
   Rhea 20696, 20699; KEGG R00275; MetaNetX MNXR104498

5. Superoxide dismutase, nuclear, EC 1.15.1.1
   2 H+ + 2 Superoxide anion -> Hydrogen peroxide + O2  (nucleus)
   Genes: SOD1
   Rhea 20696, 20699; KEGG R00275; MetaNetX MNXR104498

6. Superoxide dismutase, peroxisome, EC 1.15.1.1
   2 H+ + 2 Superoxide anion -> Hydrogen peroxide + O2  (peroxisome/glyoxysome)
   Genes: SOD1
   Rhea 20696, 20699; KEGG R00275; MetaNetX MNXR104498